Citrate cycle (TCA cycle) in Burkholderia pseudomallei MSHR346
Subsystem of Path2Models BMID000000140748, a genome-scale metabolic model of Burkholderia pseudomallei MSHR346. It holds 24 reactions and 23 genes.
The model assigns no subsystems; reactions are grouped by the KEGG pathway of their KEGG reaction, so a group may be only a fragment of its pathway. Arrows are two-way because the pipeline did not curate directions.

reaction | equation | compartment | EC | gene rule | PMID
MNXR5404_i: oxalosuccinate carboxy-lyase (2-oxoglutarate-forming) | H(+) + oxalatosuccinate(3-) <-> CO(2) + 2-oxoglutarate | intracellular | 1.1.1.41, 1.1.1.42, 4.1.1.- | GBP346_A0885 or MetaCyc_GHVQ_883_MONOMER | -
MNXR59171_i: R00621 | 2 H(+) + 2-oxoglutarate + Thiamine diphosphate <-> CO(2) + 3-Carboxy-1-hydroxypropyl-ThPP | intracellular | 1.2.4.2 | GBP346_A1793 or GBP346_A1794 or GBP346_A1795 or GBP346_A2790 | -
MNXR59473_i: R03316 | [Dihydrolipoyllysine-residue succinyltransferase] S-succinyldihydrolipoyllysine + Thiamine diphosphate <-> 3-Carboxy-1-hydroxypropyl-ThPP + Enzyme N6-(lipoyl)lysine | intracellular | 1.2.4.2 | GBP346_A1793 or GBP346_A1794 or GBP346_A1795 or GBP346_A2790 | -
MNXR59470_i: R03270 | H(+) + [Dihydrolipoyllysine-residue acetyltransferase] S-acetyldihydrolipoyllysine + Thiamine diphosphate <-> 2-Hydroxyethyl-ThPP + Enzyme N6-(lipoyl)lysine | intracellular | 1.2.4.1 | GBP346_A2792 or GBP346_A1795 or GBP346_A2790 or GBP346_A2791 | -
MNXR59103_i: pyruvate:thiamin diphosphate acetaldehydetransferase (decarboxylating) | H(+) + H(+) + pyruvate + Thiamine diphosphate <-> CO(2) + 2-Hydroxyethyl-ThPP | intracellular | 1.2.4.1, 2.2.1.6, 4.1.1.1 | GBP346_A2792 or GBP346_A1297 or GBP346_A1298 or GBP346_A4105 or GBP346_A1795 or GBP346_A2790 or GBP346_A2791 or MetaCyc_GHVQ_2785_MONOMER | -
MNXR55831_i: GTP:oxaloacetate carboxy-lyase (adding GTP;phosphoenolpyruvate-forming) | H(+) + oxaloacetate + GTP <-> CO(2) + GDP(2-) + phosphoenolpyruvate | intracellular | 4.1.1.32 | GBP346_A1478 or GBP346_A1067 or MetaCyc_GHVQ_1474_MONOMER | -
MNXR57656_i: ITP:oxaloacetate carboxy-lyase (adding ITP; phosphoenolpyruvate-forming) | H(+) + CO(2) + phosphoenolpyruvate + IDP <-> ITP(3-) + oxaloacetate | intracellular | 4.1.1.32, 4.1.1.49 | GBP346_A1478 or GBP346_A1067 | -
MNXR59181_i: Succinate:CoA ligase (IDP-forming) | H(+) + phosphate + IDP + succinyl-CoA(5-) <-> CoA + succinate(2-) + ITP(3-) | intracellular | 6.2.1.4 | GBP346_A0739 or GBP346_A0740 | -
MNXR4958_i: Succinate:CoA ligase (ADP-forming) | ADP + phosphate + succinyl-CoA(5-) <-> CoA + succinate(2-) + ATP | intracellular | 6.2.1.4, 6.2.1.5 | GBP346_A0739 or GBP346_A0740 | -
MNXR55927_i: Succinate:CoA ligase (GDP-forming) | H(+) + CoA + succinate(2-) + GTP <-> GDP(2-) + phosphate + succinyl-CoA(5-) | intracellular | 6.2.1.4 | GBP346_A0739 or GBP346_A0740 | -
MNXR15076_i: succinyl-CoA:enzyme N6-(dihydrolipoyl)lysine S-succinyltransferase | dihydrolipoylprotein + succinyl-CoA(5-) <-> CoA + [Dihydrolipoyllysine-residue succinyltransferase] S-succinyldihydrolipoyllysine | intracellular | 2.3.1.61 | GBP346_A1794 or GBP346_A1793 or GBP346_A1795 or GBP346_A2790 | -
MNXR3972_i: 2-oxoglutarate:ferredoxin oxidoreductase (decarboxylating) | 2 H(+) + CO(2) + 2 reduced ferredoxin + succinyl-CoA(5-) <-> CoA + 2 oxidized ferredoxin + 2-oxoglutarate | intracellular | 1.2.7.3 | GBP346_A1793 or GBP346_A1794 or GBP346_A1795 or GBP346_A2790 | -
MNXR31728_i: Isocitrate:NAD+ oxidoreductase (decarboxylating) | NAD(+) + isocitrate(3-) <-> NADH(2-) + CO(2) + 2-oxoglutarate | intracellular | 1.1.1.286, 1.1.1.41 | GBP346_A0885 | -
MNXR56605_i: pyruvate:ferredoxin 2-oxidoreductase (CoA-acetylating) | H(+) + CO(2) + reduced ferredoxin + acetyl-CoA(4-) <-> CoA + oxidized ferredoxin + pyruvate | intracellular | 1.2.7.-, 1.2.7.1 | GBP346_A1795 or GBP346_A2790 or GBP346_A2791 or GBP346_A2792 | -
MNXR4112_i: Pyruvate:carbon-dioxide ligase (ADP-forming) | pyruvate + ATP + bicarbonate <-> H(+) + oxaloacetate + ADP + phosphate | intracellular | 6.4.1.1 | MetaCyc_GHVQ_3641_MONOMER | -
MNXR1298_i: acetyl-CoA:oxaloacetate C-acetyltransferase (thioester-hydrolysing) | H2O + acetyl-CoA(4-) + oxaloacetate <-> H(+) + CoA + citrate | intracellular | 2.3.3.1, 2.3.3.3, 4.1.3.7 | GBP346_A0868 or MetaCyc_GHVQ_449_MONOMER or MetaCyc_GHVQ_868_MONOMER | -
MNXR389_i: acetyl-CoA:oxaloacetate C-acetyltransferase [(pro-S)-carboxymethyl-forming, ADP-phosphorylating] | CoA + citrate + ATP <-> acetyl-CoA(4-) + oxaloacetate + ADP + phosphate | intracellular | 2.3.3.8, 4.1.3.6 | GBP346_A0868 | -
MNXR15075_i: acetyl-CoA:enzyme N6-(dihydrolipoyl)lysine S-acetyltransferase | dihydrolipoylprotein + acetyl-CoA(4-) <-> CoA + [Dihydrolipoyllysine-residue acetyltransferase] S-acetyldihydrolipoyllysine | intracellular | 2.3.1.12 | GBP346_A2791 or GBP346_A1795 or GBP346_A2790 or GBP346_A2792 | -
MNXR4383_i: ATP:oxaloacetate carboxy-lyase (transphosphorylating;phosphoenolpyruvate-forming) | CO(2) + ADP + phosphoenolpyruvate <-> ATP + oxaloacetate | intracellular | 4.1.1.49 | GBP346_A1067 or GBP346_A1478 | -
MNXR3464_i: (S)-malate:NAD+ oxidoreductase | H(+) + NADH(2-) + oxaloacetate <-> NAD(+) + (S)-malate | intracellular | 1.1.1.299, 1.1.1.37, 1.1.1.38 | - | -
MNXR2338_i: (S)-malate hydro-lyase (fumarate-forming) | H2O + fumarate(2-) <-> (S)-malate | intracellular | 4.2.1.2 | GBP346_A3007 or MetaCyc_GHVQ_3000_MONOMER | -
MNXR60456_i: enzyme N6-(dihydrolipoyl)lysine:NAD+ oxidoreductase | H(+) + NADH(2-) + Enzyme N6-(lipoyl)lysine <-> dihydrolipoylprotein + NAD(+) | intracellular | 1.8.1.4 | GBP346_A1795 or GBP346_A2790 or GBP346_A1793 or GBP346_A1794 or GBP346_A2791 or GBP346_A2792 | -
MNXR443_i: citrate hydro-lyase (cis-aconitate-forming) | H2O + cis-aconitate(3-) <-> citrate | intracellular | 4.2.1.3, 4.2.1.4 | - | -
MNXR35657_i: Isocitrate:NADP+ oxidoreductase | H(+) + oxalatosuccinate(3-) + NADPH <-> NADP(+) + isocitrate(3-) | intracellular | 1.1.1.42 | GBP346_A0885 | -

Genes: GBP346_A2792, GBP346_A1297, GBP346_A1298, GBP346_A4105, GBP346_A1795, GBP346_A2790, GBP346_A2791, MetaCyc_GHVQ_2785_MONOMER, GBP346_A1793, GBP346_A1794, GBP346_A1478, GBP346_A1067, MetaCyc_GHVQ_1474_MONOMER, GBP346_A0739, GBP346_A0740, GBP346_A0885, MetaCyc_GHVQ_883_MONOMER, GBP346_A3007, MetaCyc_GHVQ_3000_MONOMER, GBP346_A0868, MetaCyc_GHVQ_449_MONOMER, MetaCyc_GHVQ_868_MONOMER, MetaCyc_GHVQ_3641_MONOMER